A KEGG organism pathway
Organism: Streptococcus toyakuensis (Prokaryotes > Bacteria > Bacilli > Streptococcus) (part 2 of 2)
Derived from the reference map by orthology, which does not show that the pathway is active here.

[Further reactions]
* 2-(2'-Methylthio)ethylmalic acid <=> 3-(2'-Methylthio)ethylmalic acid (R08620, EC 4.2.1.170). Catalysed by 3-isopropylmalate/(R)-2-methylmalate dehydratase large subunit: leuC.
* 2-Oxo-5-methylthiopentanoic acid <=> Homomethionine. 2-Oxo-5-methylthiopentanoic acid + L-Amino acid <=> Homomethionine + 2-Oxo acid (R08622, EC 2.6.1.-). Catalysed by branched-chain amino acid aminotransferase: ilvE.
* L-Homocysteine <=> L-Methionine. 5-Methyltetrahydropteroyltri-L-glutamate + L-Homocysteine <=> Tetrahydropteroyltri-L-glutamate + L-Methionine (R04405, EC 2.1.1.14). Catalysed by 5-methyltetrahydropteroyltriglutamate--homocysteine methyltransferase: metE (STYK_15440).
* D-Glycerate <=> 2-Phospho-D-glycerate. D-Glycerate + ATP <=> 2-Phospho-D-glycerate + ADP (R08572, EC 2.7.1.165). Catalysed by glycerate 2-kinase: glxK (STYK_11490).
* 2-Phospho-D-glycerate <=> Phosphoenolpyruvate. 2-Phospho-D-glycerate <=> Phosphoenolpyruvate + H2O (R00658, EC 4.2.1.11). Catalysed by enolase 1/2/3: eno (STYK_11470).
* 2-Phospho-D-glycerate <=> 3-Phospho-D-glycerate (R01518, EC 5.4.2.11). Catalysed by 2,3-bisphosphoglycerate-dependent phosphoglycerate mutase: gpmA_1 (STYK_05720).
* Ammonia <=> L-Glutamine. L-Glutamine + H2O <=> L-Glutamate + Ammonia (R00256, EC 6.3.5.5). Catalysed by carbamoyl-phosphate synthase large subunit: carB; carbamoyl-phosphate synthase small subunit: carA.
* L-Proline <=> (S)-1-Pyrroline-5-carboxylate. L-Proline + NAD+ <=> (S)-1-Pyrroline-5-carboxylate + NADH + H+ (R01248, EC 1.5.1.2). Catalysed by pyrroline-5-carboxylate reductase: proC (STYK_08490).
* L-Proline <=> (S)-1-Pyrroline-5-carboxylate. L-Proline + NADP+ <=> (S)-1-Pyrroline-5-carboxylate + NADPH + H+ (R01251, EC 1.5.1.2). Catalysed by pyrroline-5-carboxylate reductase: proC.
* ATP + Glycerol <=> ADP + sn-Glycerol 3-phosphate (R00847, EC 2.7.1.30). Catalysed by glycerol kinase: glpK (STYK_19140).
* Phosphatidate <=> CDP-diacylglycerol. CTP + Phosphatidate <=> Diphosphate + CDP-diacylglycerol (R01799, EC 2.7.7.41). Catalysed by phosphatidate cytidylyltransferase: cdsA (STYK_17690).
* ADP <=> ATP. ATP + NDP <=> ADP + Nucleoside triphosphate (R00331, EC 2.7.4.6). Catalysed by nucleoside-diphosphate kinase: ndk (STYK_17260).
* L-Glutamate 5-semialdehyde <=> L-Glutamyl 5-phosphate. L-Glutamate 5-semialdehyde + Orthophosphate + NADP+ <=> L-Glutamyl 5-phosphate + NADPH + H+ (R03313, EC 1.2.1.41). Catalysed by glutamate-5-semialdehyde dehydrogenase: proA (STYK_08480).
* S-Adenosylmethioninamine + Putrescine <=> Spermidine. S-Adenosylmethioninamine + Putrescine <=> 5'-Methylthioadenosine + Spermidine (R01920, EC 2.5.1.16). Catalysed by spermidine synthase: speE (STYK_10070).
* sn-Glycerol 3-phosphate <=> Glycerone phosphate. sn-Glycerol 3-phosphate + NAD+ <=> Glycerone phosphate + NADH + H+ (R00842, EC 1.1.1.94). Catalysed by glycerol-3-phosphate dehydrogenase (NAD(P)+): gpdA (STYK_01600).
* sn-Glycerol 3-phosphate <=> Glycerone phosphate. sn-Glycerol 3-phosphate + NADP+ <=> Glycerone phosphate + NADPH + H+ (R00844, EC 1.1.1.94). Catalysed by glycerol-3-phosphate dehydrogenase (NAD(P)+): gpdA.
* sn-Glycerol 3-phosphate <=> Glycerone phosphate. sn-Glycerol 3-phosphate + Oxygen <=> Glycerone phosphate + Hydrogen peroxide (R00846, EC 1.1.3.21). Catalysed by alpha-glycerophosphate oxidase: glpD (STYK_19130).
* sn-Glycerol 3-phosphate <=> 1-Acyl-sn-glycerol 3-phosphate. Acyl phosphate + sn-Glycerol 3-phosphate <=> 1-Acyl-sn-glycerol 3-phosphate + Orthophosphate (R12241, EC 2.3.1.275). Catalysed by acyl phosphate:glycerol-3-phosphate acyltransferase: plsY (STYK_08120).
* D-Ribulose 5-phosphate <=> D-Xylulose 5-phosphate (R01529, EC 5.1.3.1). Catalysed by ribulose-phosphate 3-epimerase: rpe (STYK_02610).
* D-Fructose 6-phosphate <=> D-Fructose 1,6-bisphosphate. ATP + D-Fructose 6-phosphate <=> ADP + D-Fructose 1,6-bisphosphate (R00756, EC 2.7.1.11). Catalysed by 6-phosphofructokinase 1: pfkA (STYK_09080).
* D-Fructose 1,6-bisphosphate <=> Glycerone phosphate + D-Glyceraldehyde 3-phosphate (R01068, EC 4.1.2.13). Catalysed by fructose-bisphosphate aldolase, class II: STYK_06370.
* D-Glyceraldehyde 3-phosphate <=> Glycerone phosphate (R01015, EC 5.3.1.1). Catalysed by triosephosphate isomerase (TIM): tpiA (STYK_15000).
* D-Glyceraldehyde 3-phosphate <=> 3-Phospho-D-glyceroyl phosphate. D-Glyceraldehyde 3-phosphate + Orthophosphate + NAD+ <=> 3-Phospho-D-glyceroyl phosphate + NADH + H+ (R01061, EC 1.2.1.12). Catalysed by glyceraldehyde 3-phosphate dehydrogenase (phosphorylating): gapA (STYK_02060).
* D-Glyceraldehyde 3-phosphate + D-Fructose 6-phosphate <=> D-Erythrose 4-phosphate + D-Xylulose 5-phosphate. D-Fructose 6-phosphate + D-Glyceraldehyde 3-phosphate <=> D-Erythrose 4-phosphate + D-Xylulose 5-phosphate (R01067, EC 2.2.1.1). Catalysed by transketolase: tktN (STYK_01210), tktC (STYK_01220), tktA (STYK_02010).
* D-Glyceraldehyde 3-phosphate + Sedoheptulose 7-phosphate <=> D-Xylulose 5-phosphate + D-Ribose 5-phosphate. Sedoheptulose 7-phosphate + D-Glyceraldehyde 3-phosphate <=> D-Ribose 5-phosphate + D-Xylulose 5-phosphate (R01641, EC 2.2.1.1). Catalysed by transketolase: tktN, tktC, tktA.
* D-Ribose 5-phosphate <=> 5-Phospho-alpha-D-ribose 1-diphosphate. ATP + D-Ribose 5-phosphate <=> AMP + 5-Phospho-alpha-D-ribose 1-diphosphate (R01049, EC 2.7.6.1). Catalysed by ribose-phosphate pyrophosphokinase: prsA_1 (STYK_00230), prs2 (STYK_11750).
* D-Ribose 5-phosphate <=> D-Ribulose 5-phosphate (R01056, EC 5.3.1.6). Catalysed by ribose 5-phosphate isomerase A: rpiA (STYK_07920).
* 2-Oxoadipate <=> Glutaryl-CoA. 2-Oxoadipate + CoA + NAD+ <=> Glutaryl-CoA + CO2 + NADH + H+ (R01933, EC 1.2.1.-). Catalysed by dihydrolipoyl dehydrogenase: acoL.
* Deacetylcephalosporin C <=> Cephalosporin C. Cephalosporin C + H2O <=> Deacetylcephalosporin C + Acetate (R03062, EC 3.1.1.41). Catalysed by cephalosporin-C deacetylase: axe1 (STYK_05460).
* Indole <=> L-Tryptophan. L-Serine + Indole <=> L-Tryptophan + H2O (R00674, EC 4.2.1.20). Catalysed by tryptophan synthase alpha chain: trpA; tryptophan synthase beta chain: trpB2, trpB.
* L-Arginine <=> Agmatine. L-Arginine <=> Agmatine + CO2 (R00566, EC 4.1.1.19). Catalysed by arginine decarboxylase: cad (STYK_10080).
* Agmatine <=> N-Carbamoylputrescine. Agmatine + H2O <=> N-Carbamoylputrescine + Ammonia (R01416, EC 3.5.3.12). Catalysed by agmatine deiminase: aguA (STYK_10040).
* Agmatine <=> N1-[(S)-3-amino-3-carboxypropyl]agmatine. N1-[(S)-3-amino-3-carboxypropyl]agmatine + NADP+ + H2O <=> Agmatine + L-Aspartate 4-semialdehyde + NADPH + H+ (R13291, EC 1.5.1.55). Catalysed by carboxyaminopropylagmatine dehydrogenase: STYK_10060.
* N1-[(S)-3-amino-3-carboxypropyl]agmatine <=> N1-(3-Aminopropyl)agmatine. N1-[(S)-3-amino-3-carboxypropyl]agmatine <=> N1-(3-Aminopropyl)agmatine + CO2 (R13284, EC 4.1.1.127). Catalysed by carboxyaminopropylagmatine decarboxylase: nspC (STYK_10050).
* Prephenate <=> 3-(4-Hydroxyphenyl)pyruvate. Prephenate + NAD+ <=> 3-(4-Hydroxyphenyl)pyruvate + CO2 + NADH + H+ (R01728, EC 1.3.1.12). Catalysed by prephenate dehydrogenase: STYK_06970.
* D-Glucose 1-phosphate <=> alpha-D-Glucose 6-phosphate (R00959, EC 5.4.2.2). Catalysed by phosphoglucomutase: pgmA (STYK_11610).
* alpha-D-Glucose 6-phosphate <=> beta-D-Glucose 6-phosphate (R02739, EC 5.3.1.9). Catalysed by glucose-6-phosphate isomerase: gpi (STYK_01680).
* beta-D-Glucose 6-phosphate <=> D-Glucono-1,5-lactone 6-phosphate. beta-D-Glucose 6-phosphate + NADP+ <=> D-Glucono-1,5-lactone 6-phosphate + NADPH + H+ (R02736, EC 1.1.1.363, 1.1.1.49). Catalysed by glucose-6-phosphate 1-dehydrogenase: zwf (STYK_12020).
* D-Glucono-1,5-lactone 6-phosphate <=> 6-Phospho-D-gluconate. D-Glucono-1,5-lactone 6-phosphate + H2O <=> 6-Phospho-D-gluconate (R02035, EC 3.1.1.31). Catalysed by 6-phosphogluconolactonase: STYK_12980.
* 6-Phospho-D-gluconate <=> D-Ribulose 5-phosphate. 6-Phospho-D-gluconate + NADP+ <=> D-Ribulose 5-phosphate + CO2 + NADPH + H+ (R01528, EC 1.1.1.44). Catalysed by 6-phosphogluconate dehydrogenase: gnd (STYK_16360).
* 6-Phospho-D-gluconate <=> D-Ribulose 5-phosphate. 6-Phospho-D-gluconate + NAD+ <=> D-Ribulose 5-phosphate + CO2 + NADH + H+ (R10221, EC 1.1.1.343). Catalysed by 6-phosphogluconate dehydrogenase: gnd.
* beta-D-Glucose 6-phosphate <=> D-Glucono-1,5-lactone 6-phosphate. beta-D-Glucose 6-phosphate + NAD+ <=> D-Glucono-1,5-lactone 6-phosphate + NADH + H+ (R10907, EC 1.1.1.363). Catalysed by glucose-6-phosphate 1-dehydrogenase: zwf.
* alpha-D-Glucose 6-phosphate <=> beta-D-Fructose 6-phosphate (R02740, EC 5.3.1.9). Catalysed by glucose-6-phosphate isomerase: gpi.
* alpha-D-Glucose 6-phosphate <=> D-Fructose 6-phosphate (R13199, EC 5.3.1.9). Catalysed by glucose-6-phosphate isomerase: gpi.
* D-Glucose 1-phosphate <=> D-Glucose 6-phosphate (R08639, EC 5.4.2.2). Catalysed by phosphoglucomutase: pgmA.
* D-Glucose 6-phosphate <=> D-Glucose. ATP + D-Glucose <=> ADP + D-Glucose 6-phosphate (R00299, EC 2.7.1.2). Catalysed by glucokinase: glk_2 (STYK_14180).
* D-Glucose 6-phosphate <=> D-Fructose 6-phosphate (R00771, EC 5.3.1.9). Catalysed by glucose-6-phosphate isomerase: gpi.
* 1D-myo-Inositol 3-phosphate <=> myo-Inositol. 1D-myo-Inositol 3-phosphate + H2O <=> myo-Inositol + Orthophosphate (R01187, EC 3.1.3.25). Catalysed by myo-inositol-1(or 4)-monophosphatase: STYK_06630.
* Starch <=> D-Glucose 1-phosphate. Starch + Orthophosphate <=> Amylose + D-Glucose 1-phosphate (R02111, EC 2.4.1.1). Catalysed by glycogen phosphorylase: malP (STYK_01460); 4-alpha-glucanotransferase: malM (STYK_01450); pullulanase: pulA (STYK_11560).
* Starch <=> Maltose + Dextrin. Starch <=> Dextrin + Maltose (R02112, EC 3.2.1.1, 3.2.1.133). Catalysed by alpha-amylase: STYK_06870; cyclomaltodextrinase / maltogenic alpha-amylase / neopullulanase: nplT (STYK_10120).
* Maltodextrin <=> Maltose. Maltodextrin + H2O <=> Maltose (R11262, EC 3.2.1.1, 3.2.1.133). Catalysed by alpha-amylase: STYK_06870; cyclomaltodextrinase / maltogenic alpha-amylase / neopullulanase: nplT.
* L-Homoserine <=> O-Succinyl-L-homoserine. Succinyl-CoA + L-Homoserine <=> CoA + O-Succinyl-L-homoserine (R01777, EC 2.3.1.46). Catalysed by homoserine O-succinyltransferase/O-acetyltransferase: metA (STYK_15020).
* O-Succinyl-L-homoserine <=> Succinate + L-Cystathionine. O-Succinyl-L-homoserine + L-Cysteine <=> L-Cystathionine + Succinate (R03260, EC 2.5.1.48). Catalysed by cystathionine gamma-synthase: metB (STYK_14480).
* L-Threonine <=> 2-Oxobutanoate. L-Threonine <=> 2-Oxobutanoate + Ammonia (R00996, EC 4.3.1.19). Catalysed by threonine dehydratase: ilvA.
* Fe-coproporphyrin III <=> Coproporphyrin III. Fe-coproporphyrin III + 2 H+ <=> Coproporphyrin III + Fe2+ (R11329, EC 4.99.1.9). Catalysed by protoporphyrin/coproporphyrin ferrochelatase: hemH.
* Aminofructose 6-phosphate <=> Iminoerythrose 4-phosphate. Aminofructose 6-phosphate + D-Ribose 5-phosphate <=> Iminoerythrose 4-phosphate + Sedoheptulose 7-phosphate (R06590, EC 2.2.1.1). Catalysed by transketolase: tktN, tktC, tktA.
* AMP <=> ADP. ATP + AMP <=> 2 ADP (R00127, EC 2.7.4.3). Catalysed by adenylate kinase: adk (STYK_17960).
* IMP <=> 1-(5'-Phosphoribosyl)-5-formamido-4-imidazolecarboxamide. IMP + H2O <=> 1-(5'-Phosphoribosyl)-5-formamido-4-imidazolecarboxamide (R01127, EC 3.5.4.10). Catalysed by phosphoribosylaminoimidazolecarboxamide formyltransferase / IMP cyclohydrolase: purH (STYK_00580).
* IMP <=> Xanthosine 5'-phosphate. IMP + NAD+ + H2O <=> Xanthosine 5'-phosphate + NADH + H+ (R01130, EC 1.1.1.205). Catalysed by IMP dehydrogenase: guaB (STYK_19530).
* Xanthosine 5'-phosphate <=> Xanthine. Xanthosine 5'-phosphate + Diphosphate <=> Xanthine + 5-Phospho-alpha-D-ribose 1-diphosphate (R02142, EC 2.4.2.22, 2.4.2.8). Catalysed by hypoxanthine phosphoribosyltransferase: hgt (STYK_00120); xanthine phosphoribosyltransferase: xpt (STYK_04160).
* Xanthosine <=> Xanthine. Xanthosine + Orthophosphate <=> Xanthine + alpha-D-Ribose 1-phosphate (R02297, EC 2.4.2.1). Catalysed by purine-nucleoside phosphorylase: pnp_1 (STYK_07950); purine-nucleoside phosphorylase: deoD (STYK_07970).
* L-Asparagine <=> L-Aspartate. ATP + L-Aspartate + Ammonia <=> AMP + Diphosphate + L-Asparagine (R00483, EC 6.3.1.1). Catalysed by aspartate--ammonia ligase: asnA (STYK_02770).
* L-Asparagine <=> L-Aspartate. L-Asparagine + H2O <=> L-Aspartate + Ammonia (R00485, EC 3.5.1.1). Catalysed by L-asparaginase: ansB (STYK_02430).
* (S)-Lactate <=> Pyruvate. (S)-Lactate + NAD+ <=> Pyruvate + NADH + H+ (R00703, EC 1.1.1.27). Catalysed by L-lactate dehydrogenase: ldh (STYK_09100).
* Ethanol <=> Acetaldehyde. Ethanol + NAD+ <=> Acetaldehyde + NADH + H+ (R00754, EC 1.1.1.1). Catalysed by acetaldehyde dehydrogenase / alcohol dehydrogenase: adhE (STYK_02050); alcohol dehydrogenase, propanol-preferring: adhP (STYK_02330).
* 5-Phosphoribosylamine <=> 5-Phospho-alpha-D-ribose 1-diphosphate. 5-Phosphoribosylamine + Diphosphate + L-Glutamate <=> L-Glutamine + 5-Phospho-alpha-D-ribose 1-diphosphate + H2O (R01072, EC 2.4.2.14). Catalysed by amidophosphoribosyltransferase: purF (STYK_00530).
* L-Leucine <=> 4-Methyl-2-oxopentanoate. L-Leucine + 2-Oxoglutarate <=> 4-Methyl-2-oxopentanoate + L-Glutamate (R01090, EC 2.6.1.42). Catalysed by branched-chain amino acid aminotransferase: ilvE.
* alpha-D-Glucose <=> beta-D-Glucose (R01602, EC 5.1.3.3). Catalysed by aldose 1-epimerase: galM (STYK_00750).
* beta-D-Glucose <=> beta-D-Glucose 6-phosphate. ATP + beta-D-Glucose <=> ADP + beta-D-Glucose 6-phosphate (R01600, EC 2.7.1.2). Catalysed by glucokinase: glk_2.
* Apo-[acyl-carrier protein] <=> Acyl-carrier protein. CoA + Apo-[acyl-carrier protein] <=> Adenosine 3',5'-bisphosphate + Acyl-carrier protein (R01625, EC 2.7.8.7). Catalysed by holo-[acyl-carrier protein] synthase: acpS (STYK_05410).
* alpha-D-Glucose <=> alpha-D-Glucose 6-phosphate. ATP + alpha-D-Glucose <=> ADP + alpha-D-Glucose 6-phosphate (R01786, EC 2.7.1.2). Catalysed by glucokinase: glk_2.
* N6-Acetyl-LL-2,6-diaminoheptanedioate <=> LL-2,6-Diaminoheptanedioate. N6-Acetyl-LL-2,6-diaminoheptanedioate + H2O <=> Acetate + LL-2,6-Diaminoheptanedioate (R02733, EC 3.5.1.47). Catalysed by N-acetyldiaminopimelate deacetylase: STYK_01550.
* (R,R)-Butane-2,3-diol <=> (R)-Acetoin. (R,R)-Butane-2,3-diol + NAD+ <=> (R)-Acetoin + NADH + H+ (R02946, EC 1.1.1.4). Catalysed by (R,R)-butanediol dehydrogenase / meso-butanediol dehydrogenase / diacetyl reductase: STYK_15920; meso-butanediol dehydrogenase / (S,S)-butanediol dehydrogenase / diacetyl reductase: STYK_05140.
* (S,S)-Butane-2,3-diol <=> (S)-Acetoin. (S,S)-Butane-2,3-diol + NAD+ <=> (S)-Acetoin + NADH + H+ (R03707, EC 1.1.1.76). Catalysed by meso-butanediol dehydrogenase / (S,S)-butanediol dehydrogenase / diacetyl reductase: STYK_05140.
* 5-Phosphoribosylamine <=> 5'-Phosphoribosylglycinamide. ATP + 5-Phosphoribosylamine + Glycine <=> ADP + Orthophosphate + 5'-Phosphoribosylglycinamide (R04144, EC 6.3.4.13). Catalysed by phosphoribosylamine---glycine ligase: purD (STYK_00590).
* 5'-Phosphoribosylglycinamide <=> 5'-Phosphoribosyl-N-formylglycinamide. 10-Formyltetrahydrofolate + 5'-Phosphoribosylglycinamide <=> Tetrahydrofolate + 5'-Phosphoribosyl-N-formylglycinamide (R04325, EC 2.1.2.2). Catalysed by phosphoribosylglycinamide formyltransferase 1: purN (STYK_00550).
* 5'-Phosphoribosyl-N-formylglycinamide <=> 2-(Formamido)-N1-(5'-phosphoribosyl)acetamidine. ATP + 5'-Phosphoribosyl-N-formylglycinamide + L-Glutamine + H2O <=> ADP + Orthophosphate + 2-(Formamido)-N1-(5'-phosphoribosyl)acetamidine + L-Glutamate (R04463, EC 6.3.5.3). Catalysed by phosphoribosylformylglycinamidine synthase: purL (STYK_00520).
* 2-(Formamido)-N1-(5'-phosphoribosyl)acetamidine <=> Aminoimidazole ribotide. ATP + 2-(Formamido)-N1-(5'-phosphoribosyl)acetamidine <=> ADP + Orthophosphate + Aminoimidazole ribotide (R04208, EC 6.3.3.1). Catalysed by phosphoribosylformylglycinamidine cyclo-ligase: purM (STYK_00540).
* Aminoimidazole ribotide <=> 5-Carboxyamino-1-(5-phospho-D-ribosyl)imidazole. ATP + Aminoimidazole ribotide + HCO3- <=> ADP + Orthophosphate + 5-Carboxyamino-1-(5-phospho-D-ribosyl)imidazole (R07404, EC 6.3.4.18). Catalysed by 5-(carboxyamino)imidazole ribonucleotide synthase: purK (STYK_00610).
* 5-Carboxyamino-1-(5-phospho-D-ribosyl)imidazole <=> 1-(5-Phospho-D-ribosyl)-5-amino-4-imidazolecarboxylate (R07405, EC 5.4.99.18). Catalysed by 5-(carboxyamino)imidazole ribonucleotide mutase: purE (STYK_00600).
* 1-(5-Phospho-D-ribosyl)-5-amino-4-imidazolecarboxylate <=> 1-(5'-Phosphoribosyl)-5-amino-4-(N-succinocarboxamide)-imidazole. ATP + 1-(5-Phospho-D-ribosyl)-5-amino-4-imidazolecarboxylate + L-Aspartate <=> ADP + Orthophosphate + 1-(5'-Phosphoribosyl)-5-amino-4-(N-succinocarboxamide)-imidazole (R04591, EC 6.3.2.6). Catalysed by phosphoribosylaminoimidazole-succinocarboxamide synthase: purC (STYK_00510).
* 1-(5'-Phosphoribosyl)-5-amino-4-(N-succinocarboxamide)-imidazole <=> 1-(5'-Phosphoribosyl)-5-amino-4-imidazolecarboxamide. 1-(5'-Phosphoribosyl)-5-amino-4-(N-succinocarboxamide)-imidazole <=> Fumarate + 1-(5'-Phosphoribosyl)-5-amino-4-imidazolecarboxamide (R04559, EC 4.3.2.2). Catalysed by adenylosuccinate lyase: purB (STYK_00660).
* 1-(5'-Phosphoribosyl)-5-amino-4-imidazolecarboxamide <=> 1-(5'-Phosphoribosyl)-5-formamido-4-imidazolecarboxamide. 10-Formyltetrahydrofolate + 1-(5'-Phosphoribosyl)-5-amino-4-imidazolecarboxamide <=> Tetrahydrofolate + 1-(5'-Phosphoribosyl)-5-formamido-4-imidazolecarboxamide (R04560, EC 2.1.2.3). Catalysed by phosphoribosylaminoimidazolecarboxamide formyltransferase / IMP cyclohydrolase: purH.
* N6-Acetyl-LL-2,6-diaminoheptanedioate <=> N-Acetyl-L-2-amino-6-oxopimelate. N6-Acetyl-LL-2,6-diaminoheptanedioate + 2-Oxoglutarate <=> N-Acetyl-L-2-amino-6-oxopimelate + L-Glutamate (R04467, EC 2.6.1.-). Catalysed by aminotransferase: aspC (STYK_00340).
* meso-2,3-Butanediol <=> (S)-Acetoin. meso-2,3-Butanediol + NAD+ <=> (S)-Acetoin + NADH + H+ (R10504, EC 1.1.1.-). Catalysed by (R,R)-butanediol dehydrogenase / meso-butanediol dehydrogenase / diacetyl reductase: STYK_15920.
* meso-2,3-Butanediol <=> (R)-Acetoin. meso-2,3-Butanediol + NAD+ <=> (R)-Acetoin + NADH + H+ (R10505, EC 1.1.1.-). Catalysed by meso-butanediol dehydrogenase / (S,S)-butanediol dehydrogenase / diacetyl reductase: STYK_05140.
* UDP-glucose <=> D-Glucose 1-phosphate. UTP + D-Glucose 1-phosphate <=> Diphosphate + UDP-glucose (R00289, EC 2.7.7.9). Catalysed by UTP--glucose-1-phosphate uridylyltransferase: galU (STYK_01590).
* D-Fructose <=> D-Fructose 6-phosphate. ATP + D-Fructose <=> ADP + D-Fructose 6-phosphate (R00760, EC 2.7.1.4). Catalysed by fructokinase: STYK_15570.
* Sucrose <=> D-Fructose. Sucrose + H2O <=> D-Fructose + D-Glucose (R00801, EC 3.2.1.26). Catalysed by beta-fructofuranosidase: sacA (STYK_05020), STYK_15600.
* Enzyme N6-(dihydrolipoyl)lysine + NAD+ <=> Enzyme N6-(lipoyl)lysine + NADH + H+ (R07618, EC 1.8.1.4). Catalysed by dihydrolipoyl dehydrogenase: acoL.
* Sinigrin-6-phosphate + H2O <=> Allyl isothiocyanate + Sulfate + D-Glucose 6-phosphate (R13792, EC 3.2.1.86). Catalysed by 6-phospho-beta-glucosidase: arb (STYK_13760), bglA (STYK_17660).

[Other genes on the map]
* plsX (STYK_00360): phosphate acyltransferase [K03621; EC 2.3.1.274]
* but (STYK_10030): N-carbamoylputrescine amidase [K12251; EC 3.5.1.53]
* lytB (STYK_08740): mannosyl-glycoprotein endo-beta-N-acetylglucosaminidase [K23989; EC 3.2.1.96]

This pathway is Biosynthesis of secondary metabolites - Streptococcus toyakuensis.
KEGG pathway stoy01110

[Modules complete in this genome]
* Valine/isoleucine biosynthesis, pyruvate => valine / 2-oxobutanoate => isoleucine (M00019)
* Cysteine biosynthesis, serine => cysteine (M00021)
* Tryptophan biosynthesis, chorismate => tryptophan (M00023)
* C10-C20 isoprenoid biosynthesis, bacteria (M00364)
* Threonine biosynthesis, aspartate => homoserine => threonine (M00018)
* Leucine biosynthesis, 2-oxoisovalerate => 2-oxoisocaproate (M00432)
